AGORA2 Campylobacter coli 1417: Transport, periplasmatic
Organism: Campylobacter coli 1417
223 reactions.

- (S)-propane-1,2-diol [extracellular space] ⇌ (S)-propane-1,2-diol [periplasm]. (S)-propane-1,2-diol diffusion extracellular to periplasm, no gene assigned.
- (S)-propane-1,2-diol [periplasm] ⇌ (S)-propane-1,2-diol [cytosol]. S-Propane-1,2-diol facilitated transport, periplasmatic, no gene assigned.
- 2-Demethylmenaquinone 8 [extracellular space] ⇌ 2-Demethylmenaquinone 8 [periplasm]. 2-Demethylmenaquinone 8 diffusion extracellular to periplasm, no gene assigned.
- 2-Demethylmenaquinone 8 [periplasm] + ATP [cytosol] + Water [cytosol] → 2-Demethylmenaquinone 8 [cytosol] + ADP [cytosol] + proton [cytosol] + hydrogenphosphate [cytosol]. 2-Demethylmenaquinone 8 uptake via ABC transporter, periplasmatic, no gene assigned.
- 7-Aminoclonazepam [extracellular space] ⇌ 7-Aminoclonazepam [periplasm]. 7-Aminoclonazepam diffusion extracellular to periplasm, no gene assigned.
- 7-Aminoclonazepam [periplasm] ⇌ 7-Aminoclonazepam [cytosol]. 7-Aminoclonazepam transport, reversible, hypothetical reaction, periplasmatic, no gene assigned.
- Acetate [extracellular space] ⇌ Acetate [periplasm]. acetate diffusion extracellular to periplasm, no gene assigned.
- Acetate [periplasm] ⇌ Acetate [cytosol]. acetate transporter, periplasmatic, no gene assigned.
- Adenine [extracellular space] ⇌ Adenine [periplasm]. Adenine diffusion extracellular to periplasm, no gene assigned.
- 2-Oxoglutarate [extracellular space] ⇌ 2-Oxoglutarate [periplasm]. 2-Oxoglutarate diffusion extracellular to periplasm, no gene assigned.
- 2-Oxoglutarate [periplasm] + proton [periplasm] ⇌ 2-Oxoglutarate [cytosol] + proton [cytosol]. 2-oxoglutarate reversible transport via symport, periplasmatic, no gene assigned.
- L-alanyl-L-aspartate [extracellular space] ⇌ L-alanyl-L-aspartate [periplasm]. L-alanyl-L-aspartate diffusion extracellular to periplasm, no gene assigned.
- L-alanyl-L-aspartate [periplasm] + ATP [cytosol] + Water [cytosol] → ADP [cytosol] + L-alanyl-L-aspartate [cytosol] + proton [cytosol] + hydrogenphosphate [cytosol]. L-alanyl-L-aspartate transport via ABC system, periplasmatic, no gene assigned.
- L-alanyl-L-glutamine [extracellular space] ⇌ L-alanyl-L-glutamine [periplasm]. L-alanyl-L-glutamine diffusion extracellular to periplasm, no gene assigned.
- L-alanyl-L-glutamine [periplasm] + ATP [cytosol] + Water [cytosol] → ADP [cytosol] + L-alanyl-L-glutamine [cytosol] + proton [cytosol] + hydrogenphosphate [cytosol]. L-alanyl-L-glutamine transport via ABC system, periplasmatic, no gene assigned.
- L-alanyl-L-glutamate [extracellular space] ⇌ L-alanyl-L-glutamate [periplasm]. L-alanyl-L-glutamate diffusion extracellular to periplasm, no gene assigned.
- L-alanyl-L-glutamate [periplasm] + ATP [cytosol] + Water [cytosol] → ADP [cytosol] + L-alanyl-L-glutamate [cytosol] + proton [cytosol] + hydrogenphosphate [cytosol]. L-alanyl-L-glutamate transport via ABC system, periplasmatic, no gene assigned.
- L-alanylglycine [extracellular space] ⇌ L-alanylglycine [periplasm]. L-alanylglycine diffusion extracellular to periplasm, no gene assigned.
- L-alanylglycine [periplasm] + ATP [cytosol] + Water [cytosol] → ADP [cytosol] + L-alanylglycine [cytosol] + proton [cytosol] + hydrogenphosphate [cytosol]. L-alanylglycine transport via ABC system, periplasmatic, no gene assigned.
- L-alanyl-L-histidine [extracellular space] ⇌ L-alanyl-L-histidine [periplasm]. L-alanyl-L-histidine diffusion extracellular to periplasm, no gene assigned.
- L-alanyl-L-histidine [periplasm] + ATP [cytosol] + Water [cytosol] → ADP [cytosol] + L-alanyl-L-histidine [cytosol] + proton [cytosol] + hydrogenphosphate [cytosol]. L-alanyl-L-histidine transport via ABC system, periplasmatic, no gene assigned.
- L-alanyl-L-leucine [extracellular space] ⇌ L-alanyl-L-leucine [periplasm]. L-alanyl-L-leucine diffusion extracellular to periplasm, no gene assigned.
- L-alanyl-L-leucine [periplasm] + ATP [cytosol] + Water [cytosol] → ADP [cytosol] + L-alanyl-L-leucine [cytosol] + proton [cytosol] + hydrogenphosphate [cytosol]. L-alanyl-L-leucine transport via ABC system, periplasmatic, no gene assigned.
- L-alanyl-L-threonine [extracellular space] ⇌ L-alanyl-L-threonine [periplasm]. L-alanyl-L-threonine diffusion extracellular to periplasm, no gene assigned.
- L-alanyl-L-threonine [periplasm] + ATP [cytosol] + Water [cytosol] → ADP [cytosol] + L-alanyl-L-threonine [cytosol] + proton [cytosol] + hydrogenphosphate [cytosol]. L-alanyl-L-threonine transport via ABC system, periplasmatic, no gene assigned.
- 7-Amino Nitrozepam [extracellular space] ⇌ 7-Amino Nitrozepam [periplasm]. 7-Amino Nitrozepam diffusion extracellular to periplasm, no gene assigned.
- 7-Amino Nitrozepam [periplasm] ⇌ 7-Amino Nitrozepam [cytosol]. 7-Amino Nitrozepam transport, reversible, hypothetical reaction, periplasmatic, no gene assigned.
- L-asparagine [extracellular space] ⇌ L-asparagine [periplasm]. L-asparagine diffusion extracellular to periplasm, no gene assigned.
- L-asparagine [periplasm] + proton [periplasm] ⇌ L-asparagine [cytosol] + proton [cytosol]. L-asparagine reversible transport via proton symport, periplasmatic, no gene assigned.
- arsenite [extracellular space] ⇌ arsenite [periplasm]. arsenite diffusion extracellular to periplasm, no gene assigned.
- arsenite [periplasm] ⇌ arsenite [cytosol]. arsenite transport via diffusion, periplasmatic, no gene assigned.
- arsenate [extracellular space] ⇌ arsenate [periplasm]. arsenate diffusion extracellular to periplasm, no gene assigned.
- arsenate [periplasm] ⇌ arsenate [cytosol]. Arsenate transport via permease, periplasmatic, no gene assigned.
- L-aspartate [extracellular space] ⇌ L-aspartate [periplasm]. L-aspartate diffusion extracellular to periplasm, no gene assigned.
- L-aspartate [periplasm] + 3 proton [periplasm] → L-aspartate [cytosol] + 3 proton [cytosol]. L-asparate transport via proton symport (3 H), periplasmatic, no gene assigned.
- L-aspartate [periplasm] + proton [periplasm] → L-aspartate [cytosol] + proton [cytosol]. L-aspartate transport in via proton symport, periplasmatic, no gene assigned.
- Biotin [extracellular space] ⇌ Biotin [periplasm]. Biotin diffusion extracellular to periplasm, no gene assigned.
- Benzamide [periplasm] + proton [periplasm] ⇌ Benzamide [cytosol] + proton [cytosol]. Benzamide transport via proton symport, periplasm, no gene assigned.
- benzoate [cytosol] → benzoate [periplasm]. beta-glucuronidase reaction product export Benzoate, periplasmatic, no gene assigned.
- benzoate [extracellular space] ⇌ benzoate [periplasm]. benzoate diffusion extracellular to periplasm, no gene assigned.
- chenodeoxycholate [extracellular space] ⇌ chenodeoxycholate [periplasm]. chenodeoxycholate diffusion extracellular to periplasm, no gene assigned.
- calcium(2+) [extracellular space] ⇌ calcium(2+) [periplasm]. calcium(2+) diffusion extracellular to periplasm (EC 3.6.3.8), no gene assigned.
- calcium(2+) [periplasm] + proton [cytosol] → calcium(2+) [cytosol] + proton [periplasm]. Calcium transport via proton antiport, irreversible, periplasmatic, no gene assigned.
- ATP [cytosol] + Cadmium [cytosol] + Water [cytosol] → ADP [cytosol] + Cadmium [periplasm] + proton [cytosol] + hydrogenphosphate [cytosol]. cadmium transport out via ABC system, periplasmatic, no gene assigned.
- Cadmium [cytosol] + proton [periplasm] + potassium [periplasm] ⇌ Cadmium [periplasm] + proton [cytosol] + potassium [cytosol]. cadmium transport out via antiport, reversible, periplasmatic, no gene assigned.
- Cadmium [extracellular space] ⇌ Cadmium [periplasm]. Cadmium diffusion extracellular to periplasm, no gene assigned.
- potassium [periplasm] ⇌ potassium [cytosol]. potassium transport via uniport reversible (facilitated diffusion), periplasmatic, no gene assigned.
- proton [periplasm] + potassium [cytosol] → proton [cytosol] + potassium [periplasm]. potassium proton antiporter irreversible, periplasmatic, no gene assigned.
- potassium [extracellular space] ⇌ potassium [periplasm]. potassium diffusion extracellular to periplasm, no gene assigned.
- proton [periplasm] + potassium [periplasm] + Zinc [cytosol] ⇌ proton [cytosol] + potassium [cytosol] + Zinc [periplasm]. ZN2t4, periplasmatic, no gene assigned.
- Zinc [extracellular space] ⇌ Zinc [periplasm]. Zinc diffusion extracellular to periplasm, no gene assigned.
- ATP [cytosol] + Water [cytosol] + Zinc [periplasm] → ADP [cytosol] + proton [cytosol] + hydrogenphosphate [cytosol] + Zinc [cytosol]. zinc transport via ABC system, periplasmatic (EC 3.6.3.5), no gene assigned.
- L-cysteinylglycine [extracellular space] ⇌ L-cysteinylglycine [periplasm]. L-cysteinylglycine diffusion extracellular to periplasm, no gene assigned.
- ATP [cytosol] + L-cysteinylglycine [periplasm] + Water [cytosol] → ADP [cytosol] + L-cysteinylglycine [cytosol] + proton [cytosol] + hydrogenphosphate [cytosol]. L-cysteinylglycine transport via ABC system, periplasmatic, no gene assigned.
- Chloramphenicol [extracellular space] ⇌ Chloramphenicol [periplasm]. Chloramphenicol diffusion extracellular to periplasm, no gene assigned.
- Chloramphenicol [periplasm] ⇌ Chloramphenicol [cytosol]. Chloramphenicol transport, reversible, hypothetical reaction, periplasmatic, no gene assigned.
- Cholate [extracellular space] ⇌ Cholate [periplasm]. Cholate diffusion extracellular to periplasm, no gene assigned.
- Chloride [extracellular space] ⇌ Chloride [periplasm]. Chloride diffusion extracellular to periplasm, no gene assigned.
- Chloride [periplasm] ⇌ Chloride [cytosol]. Major Facilitator(MFS) TCDB:2.A.1.14.6, periplasmatic, no gene assigned.
- Carbon dioxide [extracellular space] ⇌ Carbon dioxide [periplasm]. carbon dioxide diffusion extracellular to periplasm, no gene assigned.
- Carbon dioxide [periplasm] ⇌ Carbon dioxide [cytosol]. CO2 Transporter via Diffusion, periplasmatic, no gene assigned.
- Co2+ [extracellular space] ⇌ Co2+ [periplasm]. Co2+ diffusion extracellular to periplasm, no gene assigned.
- Co2+ [cytosol] ⇌ Co2+ [periplasm]. cobalt transport in/out via permease (no H+), periplasmatic, no gene assigned.
- Cu2+ [extracellular space] ⇌ Cu2+ [periplasm]. Cu2+ diffusion extracellular to periplasm, no gene assigned.
- ATP [cytosol] + Cu2+ [periplasm] + Water [cytosol] → ADP [cytosol] + Cu2+ [cytosol] + proton [cytosol] + hydrogenphosphate [cytosol]. Copper transport via ABC system, periplasmatic, no gene assigned.
- ATP [cytosol] + Cu2+ [cytosol] + Water [cytosol] → ADP [cytosol] + Cu2+ [periplasm] + proton [cytosol] + hydrogenphosphate [cytosol]. Copper export via ATPase, periplasmatic, no gene assigned.
- L-cysteine [extracellular space] ⇌ L-cysteine [periplasm]. L-cysteine diffusion extracellular to periplasm, no gene assigned.
- L-cysteine [periplasm] + proton [periplasm] ⇌ L-cysteine [cytosol] + proton [cytosol]. L-cysteine reversible transport via proton symport, periplasmatic, no gene assigned.
- Clonazepam [extracellular space] ⇌ Clonazepam [periplasm]. Clonazepam diffusion extracellular to periplasm, no gene assigned.
- Clonazepam [periplasm] ⇌ Clonazepam [cytosol]. Clonazepam transport, reversible, hypothetical reaction, periplasmatic, no gene assigned.
- deoxycholic acid [extracellular space] ⇌ deoxycholic acid [periplasm]. deoxycholic acid diffusion extracellular to periplasm, no gene assigned.
- laurate [extracellular space] ⇌ laurate [periplasm]. laurate diffusion extracellular to periplasm, no gene assigned.
- laurate [periplasm] ⇌ laurate [cytosol]. Fatty acid (dodecanoate) transport via facilitated irreversible diffusion, periplasmatic, no gene assigned.
- glycochenodeoxycholate [extracellular space] ⇌ glycochenodeoxycholate [periplasm]. glycochenodeoxycholate diffusion extracellular to periplasm, no gene assigned.
- Dimethyl sulfoxide [extracellular space] ⇌ Dimethyl sulfoxide [periplasm]. Dimethyl sulfoxide diffusion extracellular to periplasm, no gene assigned.
- Dimethyl sulfide [extracellular space] ⇌ Dimethyl sulfide [periplasm]. Dimethyl sulfide diffusion extracellular to periplasm, no gene assigned.
- Fe2+ [extracellular space] ⇌ Fe2+ [periplasm]. Fe2+ diffusion extracellular to periplasm, no gene assigned.
- ATP [cytosol] + Fe2+ [periplasm] + Water [cytosol] → ADP [cytosol] + Fe2+ [cytosol] + proton [cytosol] + hydrogenphosphate [cytosol]. iron (II) transport via ABC system, periplasmatic, no gene assigned.
- Fe3+ [extracellular space] ⇌ Fe3+ [periplasm]. Fe3+ diffusion extracellular to periplasm, no gene assigned.
- ATP [cytosol] + Fe3+ [periplasm] + Water [cytosol] → ADP [cytosol] + Fe3+ [cytosol] + proton [cytosol] + hydrogenphosphate [cytosol]. iron (III) transport via ABC system, periplasmatic (EC 3.6.3.30), no gene assigned.
- Ferrichrome [extracellular space] ⇌ Ferrichrome [periplasm]. Ferrichrome diffusion extracellular to periplasm, no gene assigned.
- ATP [cytosol] + Ferrichrome [periplasm] + Water [cytosol] → ADP [cytosol] + Ferrichrome [cytosol] + proton [cytosol] + hydrogenphosphate [cytosol]. Ferrichrome transport via ABC module, periplasmatic (EC 3.6.3.34), no gene assigned.
- L-fucose [extracellular space] ⇌ L-fucose [periplasm]. L-fucose diffusion extracellular to periplasm, no gene assigned.
- 2 L-fucose [periplasm] + proton [periplasm] ⇌ 2 L-fucose [cytosol] + proton [cytosol]. L-fucose transport via proton symport (2 per proton), periplasmatic, no gene assigned.
- Fumarate [extracellular space] ⇌ Fumarate [periplasm]. Fumarate diffusion extracellular to periplasm, no gene assigned.
- Fumarate [periplasm] + proton [periplasm] ⇌ Fumarate [cytosol] + proton [cytosol]. fumarate reversible transport via symport, periplasmatic, no gene assigned.
- D-Galactose [extracellular space] ⇌ D-Galactose [periplasm]. D-Galactose diffusion extracellular to periplasm, no gene assigned.
- D-Galactose [periplasm] + 2 proton [periplasm] ⇌ D-Galactose [cytosol] + 2 proton [cytosol]. D-Galactose Transport via Proton Symport, periplasmatic, no gene assigned.
- glycolaldehyde [extracellular space] ⇌ glycolaldehyde [periplasm]. glycolaldehyde diffusion extracellular to periplasm, no gene assigned.
- glycolaldehyde [periplasm] ⇌ glycolaldehyde [cytosol]. Glycoaldehydye reversible transport, periplasmatic, no gene assigned.
- glycocholate [extracellular space] ⇌ glycocholate [periplasm]. Glycocholate diffusion extracellular to periplasm, no gene assigned.
- D-glucose [extracellular space] ⇌ D-glucose [periplasm]. D-glucose diffusion extracellular to periplasm, no gene assigned.
- D-glucose [periplasm] + proton [periplasm] → D-glucose [cytosol] + proton [cytosol]. D-glucose transport in via proton symport, periplasmatic, no gene assigned.
- L-glutamine [extracellular space] ⇌ L-glutamine [periplasm]. L-glutamine diffusion extracellular to periplasm, no gene assigned.
- L-glutamine [periplasm] + proton [periplasm] ⇌ L-glutamine [cytosol] + proton [cytosol]. L-glutamine reversible transport via proton symport, periplasmatic, no gene assigned.
- L-glutamate [extracellular space] ⇌ L-glutamate [periplasm]. L-glutamate diffusion extracellular to periplasm, no gene assigned.
- L-glutamate [periplasm] + proton [periplasm] ⇌ L-glutamate [cytosol] + proton [cytosol]. L-glutamate transport via proton symport, reversible, periplasmatic, no gene assigned.
- L-glutamate [periplasm] + Sodium [periplasm] → L-glutamate [cytosol] + Sodium [cytosol]. Major Facilitator (Mfs) Tcdb:2.A.18.6.3, periplasmatic, no gene assigned.
- Glycyl-L-asparagine [extracellular space] ⇌ Glycyl-L-asparagine [periplasm]. Glycyl-L-asparagine diffusion extracellular to periplasm, no gene assigned.
- ATP [cytosol] + Glycyl-L-asparagine [periplasm] + Water [cytosol] → ADP [cytosol] + Glycyl-L-asparagine [cytosol] + proton [cytosol] + hydrogenphosphate [cytosol]. Glycyl-L-asparagine transport via ABC system, periplasmatic, no gene assigned.
- Glycyl-L-aspartate [extracellular space] ⇌ Glycyl-L-aspartate [periplasm]. Glycyl-L-aspartate diffusion extracellular to periplasm, no gene assigned.
- ATP [cytosol] + Glycyl-L-aspartate [periplasm] + Water [cytosol] → ADP [cytosol] + Glycyl-L-aspartate [cytosol] + proton [cytosol] + hydrogenphosphate [cytosol]. Glycyl-L-aspartate transport via ABC system, periplasmatic, no gene assigned.
- Gly-Cys [extracellular space] ⇌ Gly-Cys [periplasm]. Gly-Cys diffusion extracellular to periplasm, no gene assigned.
- ATP [cytosol] + Gly-Cys [periplasm] + Water [cytosol] → ADP [cytosol] + Gly-Cys [cytosol] + proton [cytosol] + hydrogenphosphate [cytosol]. Gly-Cys ABC transporter, periplasmatic, no gene assigned.
- Glycyl-L-glutamine [extracellular space] ⇌ Glycyl-L-glutamine [periplasm]. Glycyl-L-glutamine diffusion extracellular to periplasm, no gene assigned.
- ATP [cytosol] + Glycyl-L-glutamine [periplasm] + Water [cytosol] → ADP [cytosol] + Glycyl-L-glutamine [cytosol] + proton [cytosol] + hydrogenphosphate [cytosol]. Glycyl-L-glutamine transport via ABC system, periplasmatic, no gene assigned.
- Glycyl-L-glutamate [extracellular space] ⇌ Glycyl-L-glutamate [periplasm]. Glycyl-L-glutamate diffusion extracellular to periplasm, no gene assigned.
- ATP [cytosol] + Glycyl-L-glutamate [periplasm] + Water [cytosol] → ADP [cytosol] + Glycyl-L-glutamate [cytosol] + proton [cytosol] + hydrogenphosphate [cytosol]. Glycyl-L-glutamate transport via ABC system, periplasmatic, no gene assigned.
- Glycylleucine [extracellular space] ⇌ Glycylleucine [periplasm]. Glycylleucine diffusion extracellular to periplasm, no gene assigned.
- Glycylleucine [periplasm] + proton [periplasm] → Glycylleucine [cytosol] + proton [cytosol]. Transport of Glycylleucine by the Apical Pept1 Amino Acid Transporters, periplasmatic, no gene assigned.
- Glycyl-L-methionine [extracellular space] ⇌ Glycyl-L-methionine [periplasm]. Glycyl-L-methionine diffusion extracellular to periplasm, no gene assigned.
- ATP [cytosol] + Glycyl-L-methionine [periplasm] + Water [cytosol] → ADP [cytosol] + Glycyl-L-methionine [cytosol] + proton [cytosol] + hydrogenphosphate [cytosol]. Glycyl-L-methionine transport via ABC system, periplasmatic, no gene assigned.
- Glycylphenylalanine [extracellular space] ⇌ Glycylphenylalanine [periplasm]. Glycylphenylalanine diffusion extracellular to periplasm, no gene assigned.
- ATP [cytosol] + Glycylphenylalanine [periplasm] + Water [cytosol] → ADP [cytosol] + Glycylphenylalanine [cytosol] + proton [cytosol] + hydrogenphosphate [cytosol]. Glycyl-L-phenylalanine transport via ABC system, periplasmatic, no gene assigned.
- Glycylproline [extracellular space] ⇌ Glycylproline [periplasm]. Glycylproline diffusion extracellular to periplasm, no gene assigned.
- ATP [cytosol] + Glycylproline [periplasm] + Water [cytosol] → ADP [cytosol] + Glycylproline [cytosol] + proton [cytosol] + hydrogenphosphate [cytosol]. Glycyl-L-proline transport via ABC system, periplasmatic, no gene assigned.
- Glycyl-L-tyrosine [extracellular space] ⇌ Glycyl-L-tyrosine [periplasm]. Glycyl-L-tyrosine diffusion extracellular to periplasm, no gene assigned.
- ATP [cytosol] + Glycyl-L-tyrosine [periplasm] + Water [cytosol] → ADP [cytosol] + Glycyl-L-tyrosine [cytosol] + proton [cytosol] + hydrogenphosphate [cytosol]. Glycyl-L-tyrosine transport via ABC system, periplasmatic, no gene assigned.
- Glycine [extracellular space] ⇌ Glycine [periplasm]. Glycine diffusion extracellular to periplasm, no gene assigned.
- Water [extracellular space] ⇌ Water [periplasm]. Water diffusion extracellular to periplasm, no gene assigned.
- Water [periplasm] ⇌ Water [cytosol]. H2O Transport via Diffusion, periplasmatic, no gene assigned.
- Hydrogen sulfide [extracellular space] ⇌ Hydrogen sulfide [periplasm]. Hydrogen sulfide diffusion extracellular to periplasm, no gene assigned.
- Hydrogen sulfide [periplasm] ⇌ Hydrogen sulfide [cytosol]. h2s transport (diffusion), periplasmatic, no gene assigned.
- ATP [cytosol] + Water [cytosol] + Hg2+ [cytosol] → ADP [cytosol] + proton [cytosol] + Hg2+ [periplasm] + hydrogenphosphate [cytosol]. Mercury (Hg+2) ABC transporter, periplasmatic, no gene assigned.
- Hg2+ [extracellular space] ⇌ Hg2+ [periplasm]. Hg2+ diffusion extracellular to periplasm, no gene assigned.
- proton [extracellular space] ⇌ proton [periplasm]. proton diffusion extracellular to periplasm, no gene assigned.
- L-isoleucine [extracellular space] ⇌ L-isoleucine [periplasm]. L-isoleucine diffusion extracellular to periplasm, no gene assigned.
- ATP [cytosol] + Water [cytosol] + L-isoleucine [periplasm] → ADP [cytosol] + proton [cytosol] + L-isoleucine [cytosol] + hydrogenphosphate [cytosol]. L-isoleucine transport via ABC system, periplasmatic, no gene assigned.
- D-lactate [extracellular space] ⇌ D-lactate [periplasm]. D-lactate diffusion extracellular to periplasm, no gene assigned.
- proton [periplasm] + D-lactate [periplasm] ⇌ proton [cytosol] + D-lactate [cytosol]. D-Lactate Transport via Proton Symport, periplasmatic, no gene assigned.
- L-lactate [extracellular space] ⇌ L-lactate [periplasm]. L-lactate diffusion extracellular to periplasm, no gene assigned.
- proton [periplasm] + L-lactate [periplasm] ⇌ proton [cytosol] + L-lactate [cytosol]. L-Lactate Reversible Transport via Proton Symport, periplasmatic, no gene assigned.
- L-leucine [extracellular space] ⇌ L-leucine [periplasm]. L-leucine diffusion extracellular to periplasm, no gene assigned.
- ATP [cytosol] + Water [cytosol] + L-leucine [periplasm] → ADP [cytosol] + proton [cytosol] + L-leucine [cytosol] + hydrogenphosphate [cytosol]. L-leucine transport via ABC system, periplasmatic, no gene assigned.
- Glycodeoxycholic Acid [extracellular space] ⇌ Glycodeoxycholic Acid [periplasm]. Glycodeoxycholic Acid diffusion extracellular to periplasm, no gene assigned.
- L-malate [extracellular space] ⇌ L-malate [periplasm]. (S)-malate(2-) diffusion extracellular to periplasm, no gene assigned.
- proton [periplasm] + L-malate [periplasm] ⇌ proton [cytosol] + L-malate [cytosol]. L-malate reversible transport via proton symport, periplasmatic, no gene assigned.
- methanol [extracellular space] ⇌ methanol [periplasm]. methanol diffusion extracellular to periplasm, no gene assigned.
- methanol [periplasm] ⇌ methanol [cytosol]. Methanol Diffusion, periplasmatic, no gene assigned.
- L-methionyl-L-alanine [extracellular space] ⇌ L-methionyl-L-alanine [periplasm]. L-methionyl-L-alanine diffusion extracellular to periplasm, no gene assigned.
- ATP [cytosol] + Water [cytosol] + L-methionyl-L-alanine [periplasm] → ADP [cytosol] + proton [cytosol] + L-methionyl-L-alanine [cytosol] + hydrogenphosphate [cytosol]. L-methionyl-L-alanine transport via ABC system, periplasmatic, no gene assigned.
- L-methionine-R-sulfoxide [extracellular space] ⇌ L-methionine-R-sulfoxide [periplasm]. L-methionine-R-sulfoxide diffusion extracellular to periplasm, no gene assigned.
- ATP [cytosol] + Water [cytosol] + L-methionine-R-sulfoxide [periplasm] → ADP [cytosol] + proton [cytosol] + L-methionine-R-sulfoxide [cytosol] + hydrogenphosphate [cytosol]. L-methionine R-oxide transport via ABC system, periplasmatic, no gene assigned.
- L-Methionine Sulfoxide [extracellular space] ⇌ L-Methionine Sulfoxide [periplasm]. L-Methionine Sulfoxide diffusion extracellular to periplasm, no gene assigned.
- ATP [cytosol] + Water [cytosol] + L-Methionine Sulfoxide [periplasm] → ADP [cytosol] + proton [cytosol] + L-Methionine Sulfoxide [cytosol] + hydrogenphosphate [cytosol]. L-methionine S-oxide transport via ABC system, periplasmatic, no gene assigned.
- D-Methionine [extracellular space] ⇌ D-Methionine [periplasm]. D-Methionine diffusion extracellular to periplasm, no gene assigned.
- ATP [cytosol] + Water [cytosol] + D-Methionine [periplasm] → ADP [cytosol] + proton [cytosol] + D-Methionine [cytosol] + hydrogenphosphate [cytosol]. D-methionine transport via ABC system, periplasmatic, no gene assigned.
- L-methionine [extracellular space] ⇌ L-methionine [periplasm]. L-methionine diffusion extracellular to periplasm, no gene assigned.
- ATP [cytosol] + Water [cytosol] + L-methionine [periplasm] → ADP [cytosol] + proton [cytosol] + L-methionine [cytosol] + hydrogenphosphate [cytosol]. L-methionine transport via ABC system, periplasmatic, no gene assigned.
- magnesium [extracellular space] ⇌ magnesium [periplasm]. magnesium diffusion extracellular to periplasm, no gene assigned.
- ATP [cytosol] + Water [cytosol] + magnesium [periplasm] → ADP [cytosol] + proton [cytosol] + magnesium [cytosol] + hydrogenphosphate [cytosol]. magnesium transport via ABC system, periplasmatic, no gene assigned.
- magnesium [cytosol] ⇌ magnesium [periplasm]. magnesium transport in/out via permease (no H+), periplasmatic, no gene assigned.
- Menaquinone 8 [cytosol] ⇌ Menaquinone 8 [periplasm]. Menaquinone Secretion/ Uptake (Menaquinone 8), periplasmatic, no gene assigned.
- Menaquinone 8 [extracellular space] ⇌ Menaquinone 8 [periplasm]. Menaquinone 8 diffusion extracellular to periplasm, no gene assigned.
- Mn2+ [extracellular space] ⇌ Mn2+ [periplasm]. Mn2+ diffusion extracellular to periplasm, no gene assigned.
- proton [periplasm] + Mn2+ [periplasm] → proton [cytosol] + Mn2+ [cytosol]. manganese transport in via proton symport, periplasmatic, no gene assigned.
- Sodium [extracellular space] ⇌ Sodium [periplasm]. Sodium diffusion extracellular to periplasm, no gene assigned.
- proton [cytosol] + Nicotinate [cytosol] ⇌ proton [periplasm] + Nicotinate [periplasm]. Nicotinic acid transport by proton symport reversible, periplasmatic, no gene assigned.
- Nicotinate [extracellular space] ⇌ Nicotinate [periplasm]. Nicotinate diffusion extracellular to periplasm, no gene assigned.
- proton [periplasm] + Sodium [cytosol] ⇌ proton [cytosol] + Sodium [periplasm]. Sodium Proton Antiporter (H:Na Is 1:1), periplasmatic, no gene assigned.
- proton [cytosol] + Nicotinamide [cytosol] ⇌ proton [periplasm] + Nicotinamide [periplasm]. Nicotinamide transport by proton symport reversible, periplasmatic, no gene assigned.
- Nicotinamide [extracellular space] ⇌ Nicotinamide [periplasm]. Nicotinamide diffusion extracellular to periplasm, no gene assigned.
- Nitrosochloramphenicol [extracellular space] ⇌ Nitrosochloramphenicol [periplasm]. Nitrosochloramphenicol diffusion extracellular to periplasm, no gene assigned.
- Nitrosochloramphenicol [periplasm] ⇌ Nitrosochloramphenicol [cytosol]. Nitrosochloramphenicol transport, reversible, hypothetical reaction, periplasmatic, no gene assigned.
- Ammonium [periplasm] ⇌ Ammonium [cytosol]. Transport of Ammonium ion, periplasmatic, no gene assigned.
- Ammonium [extracellular space] ⇌ Ammonium [periplasm]. Ammonium diffusion extracellular to periplasm, no gene assigned.
- NMN [extracellular space] ⇌ NMN [periplasm]. NMN diffusion extracellular to periplasm, no gene assigned.
- Nitrite [extracellular space] ⇌ Nitrite [periplasm]. Nitrite diffusion extracellular to periplasm, no gene assigned.
- Nitrate [extracellular space] ⇌ Nitrate [periplasm]. Nitrate diffusion extracellular to periplasm, no gene assigned.
- Nitrazepam, Benzalin, Neozepam [extracellular space] ⇌ Nitrazepam, Benzalin, Neozepam [periplasm]. Nitrazepam, Benzalin, Neozepam diffusion extracellular to periplasm, no gene assigned.
- Nitrazepam, Benzalin, Neozepam [periplasm] ⇌ Nitrazepam, Benzalin, Neozepam [cytosol]. Nitrazepam transport, reversible, hypothetical reaction, periplasmatic, no gene assigned.
- O2 [periplasm] → O2 [cytosol]. O2 transport in via diffusion, periplasmatic, no gene assigned.
- O2 [extracellular space] ⇌ O2 [periplasm]. O2 diffusion extracellular to periplasm, no gene assigned.
- oxalate(2-) [cytosol] → oxalate(2-) [periplasm]. Oxalate secretion by diffusion, periplasmatic, no gene assigned.
- oxalate(2-) [extracellular space] ⇌ oxalate(2-) [periplasm]. oxalate(2-) diffusion extracellular to periplasm, no gene assigned.
- Lead [extracellular space] ⇌ Lead [periplasm]. Lead diffusion extracellular to periplasm, no gene assigned.
- ATP [cytosol] + Water [cytosol] + Lead [cytosol] → ADP [cytosol] + proton [cytosol] + Lead [periplasm] + hydrogenphosphate [cytosol]. Lead (Pb+2) ABC transporter, periplasmatic, no gene assigned.
- p-Cresol [extracellular space] ⇌ p-Cresol [periplasm]. p-Cresol diffusion extracellular to periplasm, no gene assigned.
- proton [periplasm] + p-Cresol [periplasm] ⇌ proton [cytosol] + p-Cresol [cytosol]. p-cresol transport via proton symport, periplasmatic, no gene assigned.
- Protoheme [extracellular space] ⇌ Protoheme [periplasm]. Protoheme diffusion extracellular to periplasm, no gene assigned.
- ATP [cytosol] + Water [cytosol] + Protoheme [periplasm] → ADP [cytosol] + proton [cytosol] + Protoheme [cytosol] + hydrogenphosphate [cytosol]. Heme transport via ABC system, periplasmatic, no gene assigned.
- Pimelate [extracellular space] ⇌ Pimelate [periplasm]. Pimelate diffusion extracellular to periplasm, no gene assigned.
- Pimelate [periplasm] ⇌ Pimelate [cytosol]. pimelate transport via diffusion, reversible, periplasmatic, no gene assigned.
- ATP [cytosol] + Water [cytosol] + hydrogenphosphate [periplasm] → ADP [cytosol] + proton [cytosol] + 2 hydrogenphosphate [cytosol]. phosphate transport via ABC system, periplasmatic, no gene assigned.
- proton [periplasm] + hydrogenphosphate [periplasm] → proton [cytosol] + hydrogenphosphate [cytosol]. PIt6b irreversible, periplasmatic, no gene assigned.
- 3 Sodium [periplasm] + hydrogenphosphate [periplasm] → 3 Sodium [cytosol] + hydrogenphosphate [cytosol]. PIt7ir, periplasmatic, no gene assigned.
- hydrogenphosphate [extracellular space] ⇌ hydrogenphosphate [periplasm]. hydrogenphosphate diffusion extracellular to periplasm, no gene assigned.
- (R)-Pantothenate [extracellular space] ⇌ (R)-Pantothenate [periplasm]. (R)-Pantothenate diffusion extracellular to periplasm, no gene assigned.
- Sodium [periplasm] + (R)-Pantothenate [periplasm] → Sodium [cytosol] + (R)-Pantothenate [cytosol]. Pantothenate sodium symporter, periplasmatic, no gene assigned.
- proton [cytosol] + Propionate [cytosol] ⇌ proton [periplasm] + Propionate [periplasm]. Propionate transport via proton symport reversible, periplasmatic, no gene assigned.
- Propionate [extracellular space] ⇌ Propionate [periplasm]. propionate diffusion extracellular to periplasm, no gene assigned.
- proton [cytosol] + Diphosphate [cytosol] → proton [periplasm] + Diphosphate [periplasm]. Diphosphate export via proton symport, periplasmatic, no gene assigned.
- Diphosphate [extracellular space] ⇌ Diphosphate [periplasm]. Diphosphate diffusion extracellular to periplasm, no gene assigned.
- L-proline [extracellular space] ⇌ L-proline [periplasm]. L-proline diffusion extracellular to periplasm, no gene assigned.
- L-proline [periplasm] ⇌ L-proline [cytosol]. Transport of Proline via Pat4, periplasmatic, no gene assigned.
- proton [periplasm] + L-proline [periplasm] → proton [cytosol] + L-proline [cytosol]. L proline transport in via proton symport, periplasmatic, no gene assigned.
- Sodium [periplasm] + L-proline [periplasm] → Sodium [cytosol] + L-proline [cytosol]. Na+/Proline-L Symporter, periplasmatic, no gene assigned.
- Pyruvate [extracellular space] ⇌ Pyruvate [periplasm]. pyruvate diffusion extracellular to periplasm, no gene assigned.
- proton [periplasm] + Pyruvate [periplasm] ⇌ proton [cytosol] + Pyruvate [cytosol]. Transport of Pyruvate Reversible via Proton Symport, periplasmatic, no gene assigned.
- Riboflavin [extracellular space] ⇌ Riboflavin [periplasm]. Riboflavin diffusion extracellular to periplasm, no gene assigned.
- proton [periplasm] + Riboflavin [periplasm] ⇌ proton [cytosol] + Riboflavin [cytosol]. riboflavin transport in via proton symport reversible, periplasmatic, no gene assigned.
- L-serine [extracellular space] ⇌ L-serine [periplasm]. L-serine diffusion extracellular to periplasm, no gene assigned.
- proton [periplasm] + L-serine [periplasm] → proton [cytosol] + L-serine [cytosol]. Major Facilitator (Mfs) Tcdb:2.A.18.8.1, periplasmatic, no gene assigned.
- L-serine [periplasm] ⇌ L-serine [cytosol]. Major Facilitator (Mfs) Tcdb:2.A.1.44.1, periplasmatic, no gene assigned.
- sulfate [extracellular space] ⇌ sulfate [periplasm]. sulfate diffusion extracellular to periplasm, no gene assigned.
- proton [periplasm] + sulfate [periplasm] ⇌ proton [cytosol] + sulfate [cytosol]. sulfate transport in via proton symport, periplasmatic, no gene assigned.
- Spermidine [extracellular space] ⇌ Spermidine [periplasm]. Spermidine diffusion extracellular to periplasm, no gene assigned.
- ATP [cytosol] + Water [cytosol] + Spermidine [periplasm] → ADP [cytosol] + proton [cytosol] + hydrogenphosphate [cytosol] + Spermidine [cytosol]. spermidine transport via ABC system, periplasmatic (EC 3.6.3.31), no gene assigned.
- Succinate [extracellular space] ⇌ Succinate [periplasm]. Succinate diffusion extracellular to periplasm, no gene assigned.
- 3 proton [periplasm] + Succinate [periplasm] → 3 proton [cytosol] + Succinate [cytosol]. Succintate transport via proton symport (3 H), periplasmatic, no gene assigned.
- proton [periplasm] + Succinate [periplasm] ⇌ proton [cytosol] + Succinate [cytosol]. succinate transport via proton symport, periplasmatic, no gene assigned.
- Taurine [extracellular space] ⇌ Taurine [periplasm]. Taurine diffusion extracellular to periplasm, no gene assigned.
- taurocholate [extracellular space] ⇌ taurocholate [periplasm]. Taurocholate diffusion extracellular to periplasm, no gene assigned.
- taurochenodeoxycholate [extracellular space] ⇌ taurochenodeoxycholate [periplasm]. taurochenodeoxycholate diffusion extracellular to periplasm, no gene assigned.
- Taurodeoxycholic acid [extracellular space] ⇌ Taurodeoxycholic acid [periplasm]. Taurodeoxycholic acid diffusion extracellular to periplasm, no gene assigned.
- Thiamin [extracellular space] ⇌ Thiamin [periplasm]. Thiamin diffusion extracellular to periplasm, no gene assigned.
- ATP [cytosol] + Water [cytosol] + Thiamin [periplasm] → ADP [cytosol] + proton [cytosol] + hydrogenphosphate [cytosol] + Thiamin [cytosol]. thiamine transport via ABC system, periplasmatic, no gene assigned.
- Trimethylamine N-oxide [extracellular space] ⇌ Trimethylamine N-oxide [periplasm]. Trimethylamine N-oxide diffusion extracellular to periplasm, no gene assigned.
- trimethylamine [extracellular space] ⇌ trimethylamine [periplasm]. trimethylamine diffusion extracellular to periplasm, no gene assigned.
- tetradecanoate (n-C14:0) [extracellular space] ⇌ tetradecanoate (n-C14:0) [periplasm]. tetradecanoate (n-C14:0) diffusion extracellular to periplasm, no gene assigned.
- proton [periplasm] + tetradecanoate (n-C14:0) [periplasm] → proton [cytosol] + tetradecanoate (n-C14:0) [cytosol]. Tetradecanoate transport via proton symport, periplasmatic, no gene assigned.
- L-valine [extracellular space] ⇌ L-valine [periplasm]. L-valine diffusion extracellular to periplasm, no gene assigned.
- ATP [cytosol] + Water [cytosol] + L-valine [periplasm] → ADP [cytosol] + proton [cytosol] + hydrogenphosphate [cytosol] + L-valine [cytosol]. L-valine transport via ABC system, periplasmatic, no gene assigned.